One subsystem of FNEB6-bin-6_model_KBase_model (celawson87/reverseEcology), a genome-scale metabolic model of an organism or community that the file does not name: 8 reactions and 5 genes.
The model file names no subsystems; reactions are grouped by the subsystem or pathway that their identifiers have in BiGG, VMH, KEGG or MetaCyc, so a group may be only a fragment of its pathway.

1. D ribulose 5 phosphate formate lyase L 3 4 dihydroxybutan 2 one 4 phosphate forming, EC 4.1.99.12
   D-Ribulose5-phosphate -> Formate + H+ + 3-4-dihydroxy-2-butanone4-phosphate  (cytosol_0)
   Genes: (FNEB6-bin-6.genome.CDS.4679) and (FNEB6-bin-6.genome.CDS.4679)

2. 5 amino 6 D ribitylaminouracil butanedionetransferase, EC 2.5.1.78
   4--1-D-Ribitylamino-5-aminouracil + 3-4-dihydroxy-2-butanone4-phosphate <-> 2 H2O + Phosphate + H+ + 6-7-Dimethyl-8--1-D-ribityllumazine  (cytosol_0)
   Genes: FNEB6-bin-6.genome.CDS.5276

3. 6 7 Dimethyl 8 1 D ribityllumazine 6 7 dimethyl 8 1 D ribityllumazine 2 3 butanediyltransferase, EC 2.5.1.9
   H+ + 2 6-7-Dimethyl-8--1-D-ribityllumazine -> Riboflavin + 4--1-D-Ribitylamino-5-aminouracil  (cytosol_0)
   Genes: FNEB6-bin-6.genome.CDS.6040

4. ATP:riboflavin 5'-phosphotransferase, EC 2.7.1.26
   ATP + Riboflavin <-> ADP + FMN + H+  (cytosol_0)
   Genes: (FNEB6-bin-6.genome.CDS.7979) and (FNEB6-bin-6.genome.CDS.7979)

5. ATP:FMN adenylyltransferase, EC 2.7.7.2
   ATP + FMN -> PPi + FAD  (cytosol_0)
   Genes: (FNEB6-bin-6.genome.CDS.7979) and (FNEB6-bin-6.genome.CDS.7979)

6. GTP 7 8 8 9 dihydrolase diphosphate forming, EC 3.5.4.25
   3 H2O + GTP -> PPi + Formate + 3 H+ + 2,5-Diamino-6-(5'-phosphoribosylamino)-4-pyrimidineone  (cytosol_0)
   Genes: FNEB6-bin-6.genome.CDS.4679

7. 2 5 Diamino 6 hydroxy 4 5 phosphoribosylamino pyrimidine 2 aminohydrolase, EC 3.5.4.26
   H2O + H+ + 2,5-Diamino-6-(5'-phosphoribosylamino)-4-pyrimidineone -> NH3 + 5-Amino-6--5-phosphoribosylaminouracil  (cytosol_0)
   Genes: (FNEB6-bin-6.genome.CDS.5997) and (FNEB6-bin-6.genome.CDS.5997)

8. 5-amino-6-(5-phosphoribitylamino)uracil:NADP+ 1'-oxidoreductase, EC 1.1.1.193
   NADP + 5-Amino-6--5-phosphoribitylaminouracil <-> NADPH + H+ + 5-Amino-6--5-phosphoribosylaminouracil  (cytosol_0)
   Genes: ((FNEB6-bin-6.genome.CDS.5997)) or ((FNEB6-bin-6.genome.CDS.5997))

Subsystem: Riboflavin metabolism